One subsystem of Rectum.out.p_ctg.gfa.seq.fa.len.linear.fa.bin.1402 (ParkinsonLab/ChickenGIT_modeling), a genome-scale metabolic model of an organism or community that the file does not name: 5 reactions and 1 gene.

1. acyl-CoA oxidase (octadecanoyl-CoA), peroxisomal, EC 1.3.3.6
   H+ + O2 + strcoa → H2O2 + (2E)-Octadecenoyl-CoA  (cytosol)
   Genes: Rectum_out_p_ctg_gfa_seq_fa_len_linear_f_10498_11544

2. acyl-CoA oxidase (hexadecanoyl-CoA), peroxisomal, EC 1.3.3.6
   O2 + Palmitoyl-CoA → H2O2 + (2E)-Hexadecenoyl-CoA  (cytosol)
   Genes: Rectum_out_p_ctg_gfa_seq_fa_len_linear_f_10498_11544

3. acyl-CoA oxidase, EC 1.3.3.6
   O2 + Myristoyl-CoA → H2O2 + (2E)-Tetradecenoyl-CoA  (cytosol)
   Genes: Rectum_out_p_ctg_gfa_seq_fa_len_linear_f_10498_11544

4. acyl-CoA oxidase (dodecanoyl-CoA), peroxisomal, EC 1.3.3.6
   O2 + Lauroyl-CoA → H2O2 + (2E)-Dodecenoyl-CoA  (cytosol)
   Genes: Rectum_out_p_ctg_gfa_seq_fa_len_linear_f_10498_11544

5. acyl-CoA oxidase (decanoyl-CoA), peroxisomal, EC 1.3.3.6
   O2 + Decanoyl-CoA → H2O2 + (2E)-Decenoyl-CoA  (cytosol)
   Genes: Rectum_out_p_ctg_gfa_seq_fa_len_linear_f_10498_11544

Subsystem: crotonyl-CoA/ethylmalonyl-CoA/hydroxybutyryl-CoA cycle (engineered)